Butanoate metabolism in an organism or community that the file does not name
Subsystem of bin28.mdl (vicru93/Community-scale-metabolic-modelling-in-AD), a genome-scale metabolic model of an organism or community that the file does not name. It holds 3 reactions and 4 genes.
The model file names no subsystems; reactions are grouped by the subsystem or pathway that their identifiers have in BiGG, VMH, KEGG or MetaCyc, so a group may be only a fragment of its pathway.

- ATP + CoA + Acetoacetate → PPi + AMP + H+ + Acetoacetyl-CoA in the cytosol. Acetoacetate:CoA ligase (AMP-forming) (EC 6.2.1.16), encoded by bin28.fa_assembly.RAST.CDS.2518 and bin28.fa_assembly.RAST.CDS.2518_mRNA.
- NAD + BDOH ⇌ NADH + H+ + (-)-acetoin in the cytosol. (R,R)-Butane-2,3-diol:NAD+ oxidoreductase (EC 1.1.1.4), encoded by bin28.fa_assembly.RAST.CDS.2759_mRNA and bin28.fa_assembly.RAST.CDS.2759.
- 4-Hydroxybutanoate + NAD → NADH + H+ + 4-Oxobutanoate in the cytosol. 4-Hydroxybutanoate:NAD+ oxidoreductase (EC 1.2.1.16, 1.1.1.61), no gene assigned.